One subsystem of AGORA2 Streptococcus pneumoniae GA58771, a genome-scale metabolic model of Streptococcus pneumoniae GA58771, version 2.01: 8 reactions and 1 gene.

1. a-galactosidase (melibiose), EC 3.2.1.22
   H2O + Melibiose → D-Galactose + D-glucose  (cytosol)
   Genes: CN44_RS11605

2. a-galactosidase (stachyose), EC 3.2.1.22
   H2O + Stachyose ⇌ D-Galactose + Raffinose  (cytosol)
   Genes: CN44_RS11605

3. Raffinose galactohydrolase, EC 3.2.1.22
   H2O + Raffinose → D-Galactose + Sucrose  (cytosol)
   Genes: CN44_RS11605

4. sucrose hydrolyzing enzyme, EC 3.2.1.26
   H2O + Sucrose → D-Fructose + D-glucose  (cytosol)

5. Inulin degradation by beta-2->1-fructanase
   29 H2O + Chicory inulin → 29 D-Fructose + D-glucose  (cytosol)

6. Beta-2-1 fructan degradation, extracellular, EC 3.2.1.65
   2 H2O + Kestose (2 fru, 1 glc inulin-type fructo-oligosaccharide) → 2 D-Fructose + D-glucose  (extracellular space)

7. Beta-2-1 fructan degradation, extracellular, EC 3.2.1.65
   4 H2O + Kestopentaose (4 fru, 1 glc inulin-type fructo-oligosaccharide) → 4 D-Fructose + D-glucose  (extracellular space)

8. Beta-2-1 fructan degradation, extracellular, EC 3.2.1.65
   3 H2O + Kestotetraose (3 fru, 1 glc inulin-type fructo-oligosaccharide) → 3 D-Fructose + D-glucose  (extracellular space)

Subsystem: Plant polysaccharide degradation